Glycerophospholipid metabolism in Gardnerella vaginalis
Subsystem of 2702.171 (emmamglass/Gardnerella_Pangenome), a genome-scale metabolic model of Gardnerella vaginalis. It holds 8 reactions and 7 genes.
The model file names no subsystems; reactions are grouped by the subsystem or pathway that their identifiers have in BiGG, VMH, KEGG or MetaCyc, so a group may be only a fragment of its pathway.
The model names genes by KEGG entries, such as xph:XppCFBP6546_13635. These are probably homologs, not this organism's own genes.

1. cardiolipin synthase (rxn07267_c), EC 2.7.8.-
   2 Phosphatidylglycerol <-> Glycerol + Cardiolipin  (cytosol)
   Genes: xph:XppCFBP6546_13635

2. Cdp-Diacylglycerol:Phosphatidylglycerol 3-Phosphatidyltransferase (rxn06081_c), EC 2.7.8.-
   CDP-diacylglycerol + Phosphatidylglycerol <-> Cardiolipin + CMP + H+  (cytosol)
   Genes: gva:HMPREF0424_0802

3. CTP:phosphatidate cytidyltransferase (rxn06043_c), EC 2.7.7.41
   CTP + 1,2-diacyl-sn-glycerol 3-phosphate <-> PPi + CDP-diacylglycerol  (cytosol)
   Genes: gva:HMPREF0424_0805

4. CDPdiacylglycerol:sn-glycerol-3-phosphate 3-phosphatidyltransferase (rxn06045_c), EC 2.7.8.5
   Glycerol-3-phosphate + CDP-diacylglycerol <-> Phosphatidylglycerophosphate + CMP + H+  (cytosol)
   Genes: gva:HMPREF0424_0840 or gva:HMPREF0424_1023

5. Phsophatidyl-L-serine carboxy-lyase (rxn06090_c), EC 4.1.1.65
   ps_BS + H+ <-> Phosphatidylethanolamine + CO2  (cytosol)
   Genes: tts:Ththe16_1193

6. 1.1.1.8-RXN (rxn37873_c), EC 1.1.1.94
   NAD + Glycerol-3-phosphate <-> NADH + H+ + Glycerone-phosphate  (cytosol)
   Genes: gva:HMPREF0424_1234

7. Glycerol-3-Phosphate Dehydrogenase (Nad(P)+)-(Nadp) (rxn31786_c), EC 1.1.1.94
   NADP + Glycerol-3-phosphate <-> NADPH + H+ + Glycerone-phosphate  (cytosol)
   Genes: gva:HMPREF0424_1234

8. 2,3-bis-(O-phytanyl)-sn-glycerol 1-phosphate:acceptor oxidoreductase (rxn40163_c), EC 1.3.99.34
   (2S)-2,3-bis{[(3R,7R,11R)-3,7,11,15-tetramethylhexadecyl]oxy}propyl phosphate + A <-> 2,3-Bis-O-(geranylgeranyl)glycerol 1-phosphate + AH2  (cytosol)

Genes: xph:XppCFBP6546_13635, gva:HMPREF0424_0840, gva:HMPREF0424_1023, gva:HMPREF0424_0805, tts:Ththe16_1193, gva:HMPREF0424_1234, gva:HMPREF0424_0802